A KEGG organism pathway
Organism: Escherichia coli W (Prokaryotes > Bacteria > Enterobacteria > Escherichia)
The steps and any description are KEGG's general ones. This genome's genes are matched to them by orthology.

Genes:
* gapC (ECW_m1545): Glyceraldehyde-3-phosphate dehydrogenase C [K00134; EC 1.2.1.12]
* gapA (ECW_m1948): glyceraldehyde-3-phosphate dehydrogenase A [K00134; EC 1.2.1.12]
* eprJ (ECW_m3106): truncated type III secretion apparatus protein [K22487]

This pathway is Pathogenic Escherichia coli infection - Escherichia coli W.
KEGG pathway elw05130
Class: Human Diseases > Infectious disease: bacterial

Enteropathogenic E. coli (EPEC) and enterohemorrhagic E. coli (EHEC) are closely related pathogenic strains of Escherichia coli. The hallmark of EPEC/EHEC infections is induction of attaching and effacing (A/E) lesions that damage intestinal epithelial cells. The capacity to form A/E lesions is encoded mainly by the locus of enterocyte effacement (LEE) pathogenicity island. Tir, Map, EspF, EspG are known LEE-encoded effector proteins secreted via the type III secretion system, which is also LEE-encoded, into the host cell. EPEC and EHEC Tir's link the extracellular bacterium to the cell cytoskeleton. Map and EspF are involved in mitochondrion membrane permeabilization. EspG interacts with tubulins and stimulates microtubule destabilization. LEE-encoded adhesin or intimin (Eae) is exported via the general secretory pathway to the periplasm, where it is inserted into the outer membrane. In addition to Tir, two potential host cell-carried intimin receptors, beta1 integrin (ITGB1) and nucleolin (NCL), have so far been identified. The distinguishing feature of EHEC is the elaboration of Shiga-like toxin (Stx). Stx cleaves ribosomal RNA, thereby disrupting protein synthesis and killing the intoxicated epithelial or endothelial cells.
